# Biosynthesis of secondary metabolites - Rubrivivax gelatinosus (part 2 of 3)
KEGG pathway rge01110
Organism: Rubrivivax gelatinosus (Prokaryotes > Bacteria > Betaproteobacteria > Rubrivivax)
Derived from the reference map by orthology, which does not show that the pathway is active here.

Menaquinone biosynthesis, chorismate (+ polyprenyl-PP) => menaquinol (module M00116, partly present)
(2) Isochorismate <=> 2-Succinyl-5-enolpyruvyl-6-hydroxy-3-cyclohexene-1-carboxylate. Isochorismate + 2-Oxoglutarate <=> 2-Succinyl-5-enolpyruvyl-6-hydroxy-3-cyclohexene-1-carboxylate + CO2 (R08165, EC 2.2.1.9). Catalysed by 2-succinyl-5-enolpyruvyl-6-hydroxy-3-cyclohexene-1-carboxylate synthase: menD (RGE_06720).
(3) 2-Succinyl-5-enolpyruvyl-6-hydroxy-3-cyclohexene-1-carboxylate <=> (1R,6R)-6-Hydroxy-2-succinylcyclohexa-2,4-diene-1-carboxylate. 2-Succinyl-5-enolpyruvyl-6-hydroxy-3-cyclohexene-1-carboxylate <=> (1R,6R)-6-Hydroxy-2-succinylcyclohexa-2,4-diene-1-carboxylate + Pyruvate (R08166, EC 4.2.99.20). Catalysed by 2-succinyl-6-hydroxy-2,4-cyclohexadiene-1-carboxylate synthase: menH (RGE_06710).
(4) (1R,6R)-6-Hydroxy-2-succinylcyclohexa-2,4-diene-1-carboxylate <=> 2-Succinylbenzoate. Reaction R04031. No gene is listed for this step.
(5) 2-Succinylbenzoate <=> 2-Succinylbenzoyl-CoA. ATP + 2-Succinylbenzoate + CoA <=> AMP + Diphosphate + 2-Succinylbenzoyl-CoA (R04030, EC 6.2.1.26). Catalysed by o-succinylbenzoate---CoA ligase: menE (RGE_37230).
(6) 2-Succinylbenzoyl-CoA <=> 1,4-Dihydroxy-2-naphthoyl-CoA. 2-Succinylbenzoyl-CoA <=> 1,4-Dihydroxy-2-naphthoyl-CoA + H2O (R07263, EC 4.1.3.36). Catalysed by naphthoate synthase: menB (RGE_37240).
(7) 1,4-Dihydroxy-2-naphthoyl-CoA <=> 1,4-Dihydroxy-2-naphthoate. Reaction R07262. No gene is listed for this step.
(8) 1,4-Dihydroxy-2-naphthoate + all-trans-Polyprenyl diphosphate <=> Demethylmenaquinol. all-trans-Polyprenyl diphosphate + 1,4-Dihydroxy-2-naphthoate <=> Demethylmenaquinol + Diphosphate + CO2 (R10757, EC 2.5.1.74). Catalysed by 1,4-dihydroxy-2-naphthoate polyprenyltransferase: menA (RGE_33800).
(9) Demethylmenaquinol <=> Menaquinol. Demethylmenaquinol + S-Adenosyl-L-methionine <=> Menaquinol + S-Adenosyl-L-homocysteine (R09736, EC 2.1.1.163). Catalysed by demethylmenaquinone methyltransferase / 2-methoxy-6-polyprenyl-1,4-benzoquinol methylase: ubiE.

Ornithine-ammonia cycle (module M00978, partly present)
(1) Ammonia <=> L-Glutamine. ATP + L-Glutamate + Ammonia <=> ADP + Orthophosphate + L-Glutamine (R00253, EC 6.3.1.2). Catalysed by glutamine synthetase: puuA (RGE_26250), glnA (RGE_26330).
(2) L-Glutamine <=> Carbamoyl phosphate. 2 ATP + L-Glutamine + HCO3- + H2O <=> 2 ADP + Orthophosphate + L-Glutamate + Carbamoyl phosphate (R00575, EC 6.3.5.5). Catalysed by carbamoyl-phosphate synthase large subunit: carB (RGE_33290); carbamoyl-phosphate synthase small subunit: carA (RGE_33300).
(3) Carbamoyl phosphate <=> L-Citrulline. Carbamoyl phosphate + L-Ornithine <=> Orthophosphate + L-Citrulline (R01398, EC 2.1.3.3). Catalysed by ornithine carbamoyltransferase: argF (RGE_13320).
(4) L-Citrulline <=> N-(L-Arginino)succinate. ATP + L-Citrulline + L-Aspartate <=> AMP + Diphosphate + N-(L-Arginino)succinate (R01954, EC 6.3.4.5). Catalysed by argininosuccinate synthase: argG (RGE_11760).
(5) N-(L-Arginino)succinate <=> L-Arginine. N-(L-Arginino)succinate <=> Fumarate + L-Arginine (R01086, EC 4.3.2.1). Catalysed by argininosuccinate lyase: argH (RGE_36510).
(6) L-Arginine <=> CO2 + Ammonia. Reaction R13308. No gene is listed for this step.

Pantothenate biosynthesis, valine/L-aspartate => pantothenate (module M00119, partly present)
(1) L-Valine <=> 3-Methyl-2-oxobutanoic acid. Reaction R01214 (ilvE, RGE_12190), as in step 5 of module M00019.
(2) 3-Methyl-2-oxobutanoic acid <=> 2-Dehydropantoate. 5,10-Methylenetetrahydrofolate + 3-Methyl-2-oxobutanoic acid + H2O <=> Tetrahydrofolate + 2-Dehydropantoate (R01226, EC 2.1.2.11). Catalysed by 3-methyl-2-oxobutanoate hydroxymethyltransferase: panB (RGE_19400).
(3) 2-Dehydropantoate <=> (R)-Pantoate. (R)-Pantoate + NADP+ <=> 2-Dehydropantoate + NADPH + H+ (R02472, EC 1.1.1.169). Catalysed by 2-dehydropantoate 2-reductase: apbA (RGE_16620), apbA (RGE_20740), apbA (RGE_28980).
(4) New starting compound: L-Aspartate <=> beta-Alanine. Reaction R00489. No gene is listed for this step.
(5) (R)-Pantoate + beta-Alanine <=> Pantothenate. ATP + (R)-Pantoate + beta-Alanine <=> AMP + Diphosphate + Pantothenate (R02473, EC 6.3.2.1). Catalysed by pantoate--beta-alanine ligase: panC (RGE_19410).

Trehalose biosynthesis, D-glucose-1P => trehalose (module M00565, partly present)
(1) D-Glucose 1-phosphate <=> ADP-glucose. ATP + D-Glucose 1-phosphate <=> Diphosphate + ADP-glucose (R00948, EC 2.7.7.27). Catalysed by glucose-1-phosphate adenylyltransferase: glgC (RGE_29070).
(2) ADP-glucose <=> Amylose. ADP-glucose + Amylose <=> ADP + Amylose (R02421, EC 2.4.1.21). Catalysed by starch synthase: glgA (RGE_29060).
(3) Amylose <=> Starch (R02110, EC 2.4.1.18). Catalysed by 1,4-alpha-glucan branching enzyme: glgB (RGE_19040), glgB (RGE_29090).
(4) Starch <=> Maltodextrin. Reaction R11261. No gene is listed for this step.
(5) Maltodextrin <=> 1-alpha-D-[(1->4)-alpha-D-Glucosyl](n-1)-alpha-D-glucopyranoside. Reaction R01824. No gene is listed for this step.
(6) 1-alpha-D-[(1->4)-alpha-D-Glucosyl](n-1)-alpha-D-glucopyranoside <=> alpha,alpha-Trehalose. 1-alpha-D-[(1->4)-alpha-D-Glucosyl](n-1)-alpha-D-glucopyranoside + H2O <=> alpha,alpha-Trehalose + Maltodextrin (R11256, EC 3.2.1.141). Catalysed by maltooligosyltrehalose trehalohydrolase: treZ (RGE_22350).

C10-C20 isoprenoid biosynthesis, bacteria (module M00364, partly present)
(1) Dimethylallyl diphosphate + Isopentenyl diphosphate <=> Geranyl diphosphate. Dimethylallyl diphosphate + Isopentenyl diphosphate <=> Diphosphate + Geranyl diphosphate (R01658, EC 2.5.1.1). Catalysed by farnesyl diphosphate synthase: RGE_16680; geranylgeranyl diphosphate synthase, type II: crtE (RGE_33730).
(2) Geranyl diphosphate + Isopentenyl diphosphate <=> trans,trans-Farnesyl diphosphate. Geranyl diphosphate + Isopentenyl diphosphate <=> Diphosphate + trans,trans-Farnesyl diphosphate (R02003, EC 2.5.1.10). Catalysed by farnesyl diphosphate synthase: RGE_16680; geranylgeranyl diphosphate synthase, type II: crtE.
(3) trans,trans-Farnesyl diphosphate + Isopentenyl diphosphate <=> Geranylgeranyl diphosphate. trans,trans-Farnesyl diphosphate + Isopentenyl diphosphate <=> Diphosphate + Geranylgeranyl diphosphate (R02061, EC 2.5.1.29). Catalysed by geranylgeranyl diphosphate synthase, type II: crtE.

Further reactions
* 3-Oxo-OPC8-CoA <=> OPC6-CoA. OPC6-CoA + Acetyl-CoA <=> CoA + 3-Oxo-OPC8-CoA (R07891, EC 2.3.1.16). Catalysed by acetyl-CoA acyltransferase: RGE_21080, RGE_24390, fadA (RGE_09170).
* 3-Oxo-OPC6-CoA <=> OPC4-CoA. OPC4-CoA + Acetyl-CoA <=> CoA + 3-Oxo-OPC6-CoA (R07895, EC 2.3.1.16). Catalysed by acetyl-CoA acyltransferase: RGE_21080, RGE_24390, fadA.
* 3-Oxo-OPC4-CoA <=> (+)-7-Isojasmonic acid CoA. (+)-7-Isojasmonic acid CoA + Acetyl-CoA <=> CoA + 3-Oxo-OPC4-CoA (R07899, EC 2.3.1.16). Catalysed by acetyl-CoA acyltransferase: RGE_21080, RGE_24390, fadA.
* Acetyl-CoA <=> Acetoacetyl-CoA. 2 Acetyl-CoA <=> CoA + Acetoacetyl-CoA (R00238, EC 2.3.1.16, 2.3.1.9). Catalysed by acetyl-CoA C-acetyltransferase: RGE_01440, phbA (RGE_09950), RGE_21080, phbA (RGE_23760), RGE_24070, RGE_24390, RGE_43520; acetyl-CoA acyltransferase: RGE_21080, RGE_24390, fadA.
* trans-Anhydromevalonate 5-phosphate <=> Isopentenyl phosphate. trans-Anhydromevalonate 5-phosphate <=> Isopentenyl phosphate + CO2 (R12895, EC 4.1.1.126). Catalysed by flavin prenyltransferase: ubiX.
* D-Ribulose 1,5-bisphosphate <=> 2-Phosphoglycolate + 3-Phospho-D-glycerate. D-Ribulose 1,5-bisphosphate + Oxygen <=> 3-Phospho-D-glycerate + 2-Phosphoglycolate (R03140, EC 4.1.1.39). Catalysed by ribulose-bisphosphate carboxylase large chain: cbbL (RGE_36060); ribulose-bisphosphate carboxylase small chain: cbbS (RGE_36050).
* 2-Phosphoglycolate <=> Glycolate. 2-Phosphoglycolate + H2O <=> Glycolate + Orthophosphate (R01334, EC 3.1.3.18). Catalysed by phosphoglycolate phosphatase: gph (RGE_03060), cbbZ (RGE_35990), RGE_40890.
* Glycolate + Oxygen <=> Glyoxylate + Hydrogen peroxide (R00475, EC 1.1.3.15). Catalysed by glycolate dehydrogenase FAD-linked subunit: glcD (RGE_02000); glycolate dehydrogenase FAD-binding subunit: glcE (RGE_01990); glycolate dehydrogenase iron-sulfur subunit: glcF (RGE_01970).
* Glyoxylate + L-Glutamate <=> 2-Oxoglutarate + Glycine. Glycine + 2-Oxoglutarate <=> Glyoxylate + L-Glutamate (R00372, EC 2.6.1.-). Catalysed by 2-aminoadipate transaminase: RGE_02400.
* Glycine <=> L-Serine. 5,10-Methylenetetrahydrofolate + Glycine + H2O <=> Tetrahydrofolate + L-Serine (R00945, EC 2.1.2.1). Catalysed by glycine hydroxymethyltransferase: RGE_02450, glyA (RGE_38960).
* Hydroxypyruvate <=> D-Glycerate. D-Glycerate + NAD+ <=> Hydroxypyruvate + NADH + H+ (R01388, EC 1.1.1.81). Catalysed by glyoxylate/hydroxypyruvate/2-ketogluconate reductase: RGE_23550; glyoxylate/hydroxypyruvate reductase: RGE_45190.
* Hydroxypyruvate <=> D-Glycerate. D-Glycerate + NADP+ <=> Hydroxypyruvate + NADPH + H+ (R01392, EC 1.1.1.79, 1.1.1.81). Catalysed by glyoxylate/hydroxypyruvate/2-ketogluconate reductase: RGE_23550; glyoxylate/hydroxypyruvate reductase: RGE_45190.
* Glycine <=> Ammonia. Glycine + Tetrahydrofolate + NAD+ <=> 5,10-Methylenetetrahydrofolate + Ammonia + CO2 + NADH + H+ (R01221, EC 1.4.1.27). Catalysed by glycine cleavage system P protein (glycine dehydrogenase): gcvP (RGE_15940); dihydrolipoyl dehydrogenase: lpdA (RGE_23670), odhL (RGE_27720); glycine cleavage system T protein (aminomethyltransferase): gcvT (RGE_15960); glycine cleavage system H protein: gcvH (RGE_15950).
* 3,4-Dihydroxy-L-phenylalanine <=> 4,5-seco-Dopa. 3,4-Dihydroxy-L-phenylalanine + Oxygen <=> 4,5-seco-Dopa (R08836, EC 1.13.11.-). Catalysed by 4,5-DOPA dioxygenase extradiol: RGE_39440.
* D-Fructose 6-phosphate <=> D-Mannose 6-phosphate. D-Mannose 6-phosphate <=> D-Fructose 6-phosphate (R00772, EC 5.3.1.8). Catalysed by mannose-1-phosphate guanylyltransferase / mannose-6-phosphate isomerase: RGE_10860, RGE_41450.
* D-Mannose 6-phosphate <=> D-Mannose 1-phosphate (R01818, EC 5.4.2.8). Catalysed by phosphomannomutase: algC (RGE_35090).
* D-Mannose 1-phosphate <=> GDP-mannose. GTP + D-Mannose 1-phosphate <=> Diphosphate + GDP-mannose (R00885, EC 2.7.7.13). Catalysed by mannose-1-phosphate guanylyltransferase / mannose-6-phosphate isomerase: RGE_10860, RGE_41450.
* Isopenicillin N <=> Penicillin N (R04147, EC 5.1.1.17). Catalysed by isopenicillin-N epimerase: RGE_38680.
* Uroporphyrinogen III <=> Precorrin 2. 2 S-Adenosyl-L-methionine + Uroporphyrinogen III <=> 2 S-Adenosyl-L-homocysteine + Precorrin 2 (R03194, EC 2.1.1.107). Catalysed by uroporphyrin-III C-methyltransferase: nirE (RGE_06570), cysG (RGE_18710), cobA (RGE_23430), RGE_38910.
* Anthraniloyl-CoA <=> 2-Methylquinolin-4-ol. Anthraniloyl-CoA + 2 Malonyl-CoA <=> 2-Methylquinolin-4-ol + 3 CO2 + 3 CoA (R12049, EC 2.3.1.-). Catalysed by acyl carrier protein: RGE_17270, acpP (RGE_41100).
* Indoleglycerol phosphate <=> Indole. Indoleglycerol phosphate <=> Indole + D-Glyceraldehyde 3-phosphate (R02340, EC 4.2.1.20). Catalysed by tryptophan synthase alpha chain: trpA; tryptophan synthase beta chain: trpB; tryptophan synthase beta chain: RGE_26940.
* L-Methionine <=> S-Adenosyl-L-methionine. Orthophosphate + Diphosphate + S-Adenosyl-L-methionine <=> ATP + L-Methionine + H2O (R00177, EC 2.5.1.6). Catalysed by S-adenosylmethionine synthetase: metK (RGE_05090).
* gamma-Carotene <=> 1'-Hydroxy-gamma-carotene. gamma-Carotene + H2O <=> 1'-Hydroxy-gamma-carotene (R07516, EC 4.2.1.131). Catalysed by carotenoid 1,2-hydratase: crtC.
* 1'-Hydroxy-1',2'-dihydro-beta,psi-caroten-4'-one <=> Thiothece-474. 1'-Hydroxy-1',2'-dihydro-beta,psi-caroten-4'-one + S-Adenosyl-L-methionine <=> Thiothece-474 + S-Adenosyl-L-homocysteine (R12753, EC 2.1.1.210). Catalysed by demethylspheroidene O-methyltransferase: crtF.
* Prephenate <=> L-Arogenate. Oxaloacetate + L-Arogenate <=> L-Aspartate + Prephenate (R01731, EC 2.6.1.57). Catalysed by aromatic-amino-acid transaminase: tyrB, RGE_15380.
* Siroheme <=> 12,18-Didecarboxysiroheme. Siroheme <=> 12,18-Didecarboxysiroheme + 2 CO2 (R12000, EC 4.1.1.111). Catalysed by siroheme decarboxylase: nirDL (RGE_06620), nirG (RGE_06630), nirH (RGE_06640).
* L-Arogenate <=> L-Phenylalanine. L-Arogenate <=> L-Phenylalanine + H2O + CO2 (R00691, EC 4.2.1.51). Catalysed by chorismate mutase / prephenate dehydratase: pheA.
* L-Glutamate + L-Cysteine => gamma-L-Glutamyl-L-cysteine. ATP + L-Glutamate + L-Cysteine <=> ADP + Orthophosphate + gamma-L-Glutamyl-L-cysteine (R00894, EC 6.3.2.2). Catalysed by glutamate---cysteine ligase: gshA (RGE_02490), gshA (RGE_14320).
* L-Histidine => Hercynine. L-Histidine + 3 S-Adenosyl-L-methionine + H+ <=> Hercynine + 3 S-Adenosyl-L-homocysteine (R01169, EC 2.1.1.44). Catalysed by L-histidine Nalpha-methyltransferase: RGE_00420.
* trans,trans-Farnesyl diphosphate <=> di-trans,poly-cis-Undecaprenyl diphosphate. trans,trans-Farnesyl diphosphate + 8 Isopentenyl diphosphate <=> di-trans,poly-cis-Undecaprenyl diphosphate + 8 Diphosphate (R06447, EC 2.5.1.31). Catalysed by undecaprenyl diphosphate synthase: uppS (RGE_27350).
* trans,trans-Farnesyl diphosphate <=> all-trans-Octaprenyl diphosphate. trans,trans-Farnesyl diphosphate + 5 Isopentenyl diphosphate <=> all-trans-Octaprenyl diphosphate + 5 Diphosphate (R09248, EC 2.5.1.90). Catalysed by octaprenyl-diphosphate synthase: RGE_42560.
* S-Farnesyl protein <=> Protein C-terminal S-farnesyl-L-cysteine. S-Farnesyl protein + H2O <=> Protein C-terminal S-farnesyl-L-cysteine + Peptide (R09845, EC 3.4.24.84). Catalysed by STE24 endopeptidase: RGE_13540.
* Acyl-carrier protein + Malonyl-CoA <=> Malonyl-[acyl-carrier protein]. Malonyl-CoA + Acyl-carrier protein <=> CoA + Malonyl-[acyl-carrier protein] (R01626, EC 2.3.1.39). Catalysed by [acyl-carrier-protein] S-malonyltransferase: fabD (RGE_41120).
* Acetyl-CoA <=> Malonyl-CoA. ATP + Acetyl-CoA + HCO3- <=> ADP + Orthophosphate + Malonyl-CoA (R00742, EC 6.4.1.2). Catalysed by acetyl-CoA carboxylase, biotin carboxylase subunit: accC (RGE_42260); acetyl-CoA carboxylase carboxyl transferase subunit alpha: accA (RGE_31620); acetyl-CoA carboxylase carboxyl transferase subunit beta: accD (RGE_12560); acetyl-CoA carboxylase biotin carboxyl carrier protein: accB (RGE_42250).
* Acetaldehyde <=> Acetate. Acetaldehyde + NAD+ + H2O <=> Acetate + NADH + H+ (R00710, EC 1.2.1.3). Catalysed by alcohol / (R,R)-butanediol / aldehyde dehydrogenase: adh (RGE_39610).
* Acetate <=> Acetyl-CoA. ATP + Acetate + CoA <=> AMP + Diphosphate + Acetyl-CoA (R00235, EC 6.2.1.1). Catalysed by acetyl-CoA synthetase: acsA (RGE_18530), acsA (RGE_18640).
* Propanoyl-CoA + Acetyl-CoA <=> 2-Methylacetoacetyl-CoA. Propanoyl-CoA + Acetyl-CoA <=> CoA + 2-Methylacetoacetyl-CoA (R00927, EC 2.3.1.16). Catalysed by acetyl-CoA acyltransferase: RGE_21080, RGE_24390, fadA.
* Acetaldehyde <=> Acetate. Acetaldehyde + NADP+ + H2O <=> Acetate + NADPH + H+ (R00711, EC 1.2.1.-). Catalysed by aldehyde dehydrogenase: RGE_35630.
* Malonyl-CoA <=> Dodecanoyl-[acyl-carrier protein]. Malonyl-CoA + Acetyl-CoA <=> Dodecanoyl-[acyl-carrier protein] (R11671). Catalysed by 3-oxoacyl-[acyl-carrier protein] reductase: RGE_09700, RGE_21750, RGE_29640, RGE_29800, fabG (RGE_41110), RGE_41310, RGE_42180; enoyl-[acyl-carrier protein] reductase I: fabI (RGE_28280); [acyl-carrier-protein] S-malonyltransferase: fabD.
* L-Aspartate <=> Oxaloacetate. L-Aspartate + 2-Oxoglutarate <=> Oxaloacetate + L-Glutamate (R00355, EC 2.6.1.1). Catalysed by aspartate aminotransferase: RGE_30830.
* Pyruvate <=> Phosphoenolpyruvate. ATP + Pyruvate + H2O <=> AMP + Phosphoenolpyruvate + Orthophosphate (R00199, EC 2.7.9.2). Catalysed by pyruvate, water dikinase: ppsA (RGE_27220).
* Pyruvate <=> Phosphoenolpyruvate. ATP + Pyruvate <=> ADP + Phosphoenolpyruvate (R00200, EC 2.7.1.40). Catalysed by pyruvate kinase: pyk (RGE_04640), RGE_22610.
* Pyruvate <=> Acetyl-CoA. Pyruvate + CoA + NAD+ <=> Acetyl-CoA + CO2 + NADH + H+ (R00209, EC 1.2.1.104). Catalysed by pyruvate dehydrogenase E1 component: aceE (RGE_18330), aceE (RGE_23650); dihydrolipoyl dehydrogenase: lpdA, odhL; pyruvate dehydrogenase E2 component (dihydrolipoyllysine-residue acetyltransferase): aceF (RGE_23660).
* Pyruvate <=> Acetyl-CoA. 2 Reduced ferredoxin + Acetyl-CoA + CO2 + 2 H+ <=> 2 Oxidized ferredoxin + Pyruvate + CoA (R01196, EC 1.2.7.1). Catalysed by pyruvate ferredoxin oxidoreductase alpha subunit: porA (RGE_28660); pyruvate ferredoxin oxidoreductase beta subunit: porB (RGE_28670); pyruvate ferredoxin oxidoreductase gamma subunit: porC (RGE_28650); pyruvate-ferredoxin/flavodoxin oxidoreductase: RGE_20970.
* Oxaloacetate <=> Phosphoenolpyruvate. GTP + Oxaloacetate <=> GDP + Phosphoenolpyruvate + CO2 (R00431, EC 4.1.1.32). Catalysed by phosphoenolpyruvate carboxykinase (GTP): pckG (RGE_01070).
* Oxaloacetate <=> Phosphoenolpyruvate. ITP + Oxaloacetate <=> IDP + Phosphoenolpyruvate + CO2 (R00726, EC 4.1.1.32). Catalysed by phosphoenolpyruvate carboxykinase (GTP): pckG.
* 4-Coumarate <=> 4-Hydroxystyrene. 4-Coumarate <=> 4-Hydroxystyrene + CO2 (R02952, EC 4.1.1.102). Catalysed by flavin prenyltransferase: ubiX.
* Sinapyl alcohol <=> Syringyl lignin (R03919, EC 1.11.1.21). Catalysed by catalase-peroxidase: katG (RGE_35290).
* (S)-4-Hydroxymandelate <=> 4-Hydroxyphenylglyoxylate. (S)-4-Hydroxymandelate + Oxygen <=> 4-Hydroxyphenylglyoxylate + Hydrogen peroxide (R06633, EC 1.1.3.46). Catalysed by 4-hydroxymandelate oxidase: RGE_43910.
* L-Tyrosine <=> 3-(4-Hydroxyphenyl)pyruvate. L-Tyrosine + 2-Oxoglutarate <=> 3-(4-Hydroxyphenyl)pyruvate + L-Glutamate (R00734, EC 2.6.1.1, 2.6.1.57, 2.6.1.9). Catalysed by aspartate aminotransferase: RGE_30830; histidinol-phosphate aminotransferase: hisC, RGE_28890; aromatic-amino-acid transaminase: tyrB, RGE_15380.
* Coniferyl alcohol <=> Guaiacyl lignin (R02596, EC 1.11.1.21). Catalysed by catalase-peroxidase: katG.
* 4-Coumaryl alcohol <=> p-Hydroxyphenyl lignin (R04007, EC 1.11.1.21). Catalysed by catalase-peroxidase: katG.
* Geranylgeranyl diphosphate <=> Phytyl diphosphate. Geranylgeranyl diphosphate + 3 H+ + 3 NADPH <=> Phytyl diphosphate + 3 NADP+ (R02063, EC 1.3.1.83). Catalysed by geranylgeranyl diphosphate/geranylgeranyl-bacteriochlorophyllide a reductase: bchP (RGE_33390).
* all-trans-Neurosporene <=> Chloroxanthin. all-trans-Neurosporene + H2O <=> Chloroxanthin (R07532, EC 4.2.1.131). Catalysed by carotenoid 1,2-hydratase: crtC.
* Chloroxanthin <=> 3,4-Dihydrospheroidene. Chloroxanthin + S-Adenosyl-L-methionine <=> 3,4-Dihydrospheroidene + S-Adenosyl-L-homocysteine (R07533, EC 2.1.1.210). Catalysed by demethylspheroidene O-methyltransferase: crtF.
* Chloroxanthin <=> Demethylspheroidene (R07534, EC 1.3.99.27). Catalysed by 1-hydroxycarotenoid 3,4-desaturase: crtD.
* Demethylspheroidene <=> Spheroidene. Demethylspheroidene + S-Adenosyl-L-methionine <=> Spheroidene + S-Adenosyl-L-homocysteine (R07535, EC 2.1.1.210). Catalysed by demethylspheroidene O-methyltransferase: crtF.
* Spheroidene <=> Hydroxyspheroidene. Spheroidene + H2O <=> Hydroxyspheroidene (R07536, EC 4.2.1.131). Catalysed by carotenoid 1,2-hydratase: crtC.
* Spheroidenone <=> Hydroxyspheroidenone. Spheroidenone + H2O <=> Hydroxyspheroidenone (R07539, EC 4.2.1.131). Catalysed by carotenoid 1,2-hydratase: crtC.
* Dimethylallyl diphosphate <=> tRNA containing 6-isopentenyladenosine. Dimethylallyl diphosphate + tRNA adenine <=> Diphosphate + tRNA containing 6-isopentenyladenosine (R01122, EC 2.5.1.75). Catalysed by tRNA dimethylallyltransferase: miaA (RGE_14570).
* Dimethylallyl diphosphate <=> 1-Hydroxy-2-methyl-2-butenyl 4-diphosphate. Dimethylallyl diphosphate + 2 Oxidized ferredoxin + H2O <=> 1-Hydroxy-2-methyl-2-butenyl 4-diphosphate + 2 Reduced ferredoxin + 2 H+ (R08210, EC 1.17.7.4). Catalysed by 4-hydroxy-3-methylbut-2-en-1-yl diphosphate reductase: ispH.
* Menaquinone <=> Menaquinol. Menaquinone + H+ + NADH <=> Menaquinol + NAD+ (R02964, EC 1.6.5.2). Catalysed by NAD(P)H dehydrogenase (quinone): RGE_23910; NAD(P)H dehydrogenase (quinone): RGE_20750.
* Phylloquinol <=> Phylloquinone. Phylloquinone + NADH + H+ <=> Phylloquinol + NAD+ (R03816, EC 1.6.5.2). Catalysed by NAD(P)H dehydrogenase (quinone): RGE_23910; NAD(P)H dehydrogenase (quinone): RGE_20750.
* L-Valine <=> 3-Methyl-2-oxobutanoic acid. L-Valine + Pyruvate <=> 3-Methyl-2-oxobutanoic acid + L-Alanine (R01215, EC 2.6.1.66). Catalysed by alanine-synthesizing transaminase: RGE_32600.
* 2-Oxoglutarate <=> Succinyl-CoA. 2-Oxoglutarate + CoA + NAD+ <=> Succinyl-CoA + CO2 + NADH + H+ (R08549, EC 1.2.1.105). Catalysed by 2-oxoglutarate dehydrogenase E1 component: odhA (RGE_27750); dihydrolipoyl dehydrogenase: lpdA, odhL; 2-oxoglutarate dehydrogenase E2 component (dihydrolipoamide succinyltransferase): odhB (RGE_27740).
* L-Glutamate <=> 2-Oxoglutarate. 2 L-Glutamate + NADP+ <=> L-Glutamine + 2-Oxoglutarate + NADPH + H+ (R00114, EC 1.4.1.13). Catalysed by glutamate synthase (NADPH) large chain: gltB (RGE_08280); glutamate synthase (NADPH) small chain: gltD (RGE_08290).
* L-Glutamate <=> L-Glutamyl 5-phosphate. ATP + L-Glutamate <=> ADP + L-Glutamyl 5-phosphate (R00239, EC 2.7.2.11). Catalysed by glutamate 5-kinase: proB (RGE_42520).
* L-Glutamate <=> N-Acetyl-L-glutamate. Acetyl-CoA + L-Glutamate <=> CoA + N-Acetyl-L-glutamate (R00259, EC 2.3.1.1). Catalysed by glutamate N-acetyltransferase / amino-acid N-acetyltransferase: argJ (RGE_10570); amino-acid N-acetyltransferase: argA (RGE_26990).
* N-Acetyl-L-glutamate <=> N-Acetyl-L-glutamate 5-phosphate. ATP + N-Acetyl-L-glutamate <=> ADP + N-Acetyl-L-glutamate 5-phosphate (R02649, EC 2.7.2.8). Catalysed by acetylglutamate kinase: argB (RGE_10290).
* Uroporphyrinogen I <=> Coproporphyrinogen I. Uroporphyrinogen I <=> Coproporphyrinogen I + 4 CO2 (R04972, EC 4.1.1.37). Catalysed by uroporphyrinogen decarboxylase: hemE.
* Protoporphyrin <=> Magnesium protoporphyrin. ATP + Protoporphyrin + Magnesium cation + H2O <=> ADP + Orthophosphate + Magnesium protoporphyrin + 2 H+ (R03877, EC 6.6.1.1). Catalysed by magnesium chelatase subunit H: bchH (RGE_33480); magnesium chelatase subunit D: bchD (RGE_16590); magnesium chelatase subunit I: bchI (RGE_16580), RGE_44510.
* Magnesium protoporphyrin <=> Magnesium protoporphyrin monomethyl ester. S-Adenosyl-L-methionine + Magnesium protoporphyrin <=> S-Adenosyl-L-homocysteine + Magnesium protoporphyrin monomethyl ester (R04237, EC 2.1.1.11). Catalysed by magnesium-protoporphyrin O-methyltransferase: bchM (RGE_33500).
* Magnesium protoporphyrin monomethyl ester <=> 13(1)-Hydroxy-magnesium-protoporphyrin IX 13-monomethyl ester. Magnesium protoporphyrin monomethyl ester + NADPH + H+ + Oxygen <=> 13(1)-Hydroxy-magnesium-protoporphyrin IX 13-monomethyl ester + NADP+ + H2O (R06265, EC 1.14.13.81). Catalysed by magnesium-protoporphyrin IX monomethyl ester (oxidative) cyclase: acsF (RGE_33550).
* 13(1)-Hydroxy-magnesium-protoporphyrin IX 13-monomethyl ester <=> 13(1)-Oxo-magnesium-protoporphyrin IX 13-monomethyl ester. 13(1)-Hydroxy-magnesium-protoporphyrin IX 13-monomethyl ester + NADPH + H+ + Oxygen <=> 13(1)-Oxo-magnesium-protoporphyrin IX 13-monomethyl ester + NADP+ + 2 H2O (R06266, EC 1.14.13.81). Catalysed by magnesium-protoporphyrin IX monomethyl ester (oxidative) cyclase: acsF.
* 13(1)-Oxo-magnesium-protoporphyrin IX 13-monomethyl ester <=> Divinylprotochlorophyllide. 13(1)-Oxo-magnesium-protoporphyrin IX 13-monomethyl ester + NADPH + H+ + Oxygen <=> Divinylprotochlorophyllide + NADP+ + 2 H2O (R06267, EC 1.14.13.81). Catalysed by magnesium-protoporphyrin IX monomethyl ester (oxidative) cyclase: acsF.
* 13(1)-Oxo-magnesium-protoporphyrin IX 13-monomethyl ester <=> Divinylprotochlorophyllide. 13(1)-Oxo-magnesium-protoporphyrin IX 13-monomethyl ester + S-Adenosyl-L-methionine <=> Divinylprotochlorophyllide + 5'-Deoxyadenosine + L-Methionine (R06270, EC 1.21.98.3). Catalysed by anaerobic magnesium-protoporphyrin IX monomethyl ester cyclase: bchE (RGE_45840).
* 13(1)-Hydroxy-magnesium-protoporphyrin IX 13-monomethyl ester <=> 13(1)-Oxo-magnesium-protoporphyrin IX 13-monomethyl ester. 13(1)-Hydroxy-magnesium-protoporphyrin IX 13-monomethyl ester + S-Adenosyl-L-methionine <=> 13(1)-Oxo-magnesium-protoporphyrin IX 13-monomethyl ester + 5'-Deoxyadenosine + L-Methionine (R06269, EC 1.21.98.3). Catalysed by anaerobic magnesium-protoporphyrin IX monomethyl ester cyclase: bchE.
* Magnesium protoporphyrin monomethyl ester <=> 13(1)-Hydroxy-magnesium-protoporphyrin IX 13-monomethyl ester. Magnesium protoporphyrin monomethyl ester + S-Adenosyl-L-methionine + H2O <=> 13(1)-Hydroxy-magnesium-protoporphyrin IX 13-monomethyl ester + 5'-Deoxyadenosine + L-Methionine (R06268, EC 1.21.98.3). Catalysed by anaerobic magnesium-protoporphyrin IX monomethyl ester cyclase: bchE.
* Heme <=> Heme O. Heme + H2O + trans,trans-Farnesyl diphosphate <=> Heme O + Diphosphate (R07411, EC 2.5.1.141). Catalysed by heme o synthase: ctaB (RGE_41780).
* Heme O <=> Heme A. Heme O + H2O + 2 Acceptor <=> Heme A + 2 Reduced acceptor (R07412, EC 1.17.99.9). Catalysed by heme a synthase: ctaA (RGE_41790).
* 3-Phospho-D-glycerate <=> 3-Phospho-D-glyceroyl phosphate. ATP + 3-Phospho-D-glycerate <=> ADP + 3-Phospho-D-glyceroyl phosphate (R01512, EC 2.7.2.3). Catalysed by phosphoglycerate kinase: pgk (RGE_04620).
* 3-Phospho-D-glycerate <=> 3-Phosphonooxypyruvate. 3-Phospho-D-glycerate + NAD+ <=> 3-Phosphonooxypyruvate + NADH + H+ (R01513, EC 1.1.1.95). Catalysed by D-3-phosphoglycerate dehydrogenase / 2-oxoglutarate reductase: RGE_32770.
* L-Serine <=> Pyruvate. L-Serine <=> Pyruvate + Ammonia (R00220, EC 4.3.1.17, 4.3.1.19). Catalysed by L-serine dehydratase: sdaA (RGE_07090), sdaA (RGE_15930); threonine dehydratase: RGE_00690, ilvA (RGE_08060), RGE_13660.
* L-Serine <=> O-Phospho-L-serine. O-Phospho-L-serine + H2O <=> L-Serine + Orthophosphate (R00582, EC 3.1.3.3). Catalysed by phosphoserine phosphatase: serB (RGE_26930); phosphoserine / homoserine phosphotransferase: thrH.
* O-Phospho-L-serine <=> 3-Phosphonooxypyruvate. O-Phospho-L-serine + 2-Oxoglutarate <=> 3-Phosphonooxypyruvate + L-Glutamate (R04173, EC 2.6.1.52). Catalysed by phosphoserine aminotransferase: serC (RGE_11820).
* L-Serine <=> L-Cysteine. L-Serine + Hydrogen sulfide <=> L-Cysteine + H2O (R00891, EC 4.2.1.22). Catalysed by cystathionine beta-synthase: cbs (RGE_20080).
* L-Serine <=> L-Cystathionine. L-Serine + L-Homocysteine <=> L-Cystathionine + H2O (R01290, EC 4.2.1.22). Catalysed by cystathionine beta-synthase: cbs.
* L-Cystathionine <=> L-Cysteine. L-Cystathionine + H2O <=> L-Cysteine + Ammonia + 2-Oxobutanoate (R01001, EC 4.4.1.1). Catalysed by cystathionine gamma-lyase: metB (RGE_20070).
* L-Cystathionine <=> L-Homocysteine. L-Cystathionine + H2O <=> L-Homocysteine + Ammonia + Pyruvate (R01286, EC 4.4.1.13). Catalysed by cysteine-S-conjugate beta-lyase: metC (RGE_31040).
* L-Homocysteine <=> L-Methionine. 5-Methyltetrahydrofolate + L-Homocysteine <=> Tetrahydrofolate + L-Methionine (R00946, EC 2.1.1.13). Catalysed by 5-methyltetrahydrofolate--homocysteine methyltransferase: RGE_02080, metH (RGE_02540).
* 2-(2'-Methylthio)ethylmalic acid <=> 3-(2'-Methylthio)ethylmalic acid (R08620, EC 4.2.1.170). Catalysed by 3-isopropylmalate/(R)-2-methylmalate dehydratase large subunit: leuC.
* 2-Oxo-5-methylthiopentanoic acid <=> Homomethionine. 2-Oxo-5-methylthiopentanoic acid + L-Amino acid <=> Homomethionine + 2-Oxo acid (R08622, EC 2.6.1.-). Catalysed by branched-chain amino acid aminotransferase: ilvE, RGE_12190.
* L-Homocysteine <=> L-Methionine. S-Methyl-L-methionine + L-Homocysteine <=> 2 L-Methionine (R11063, EC 2.1.1.10). Catalysed by homocysteine S-methyltransferase: mmuM (RGE_11490).
* D-Glycerate <=> 2-Phospho-D-glycerate. D-Glycerate + ATP <=> 2-Phospho-D-glycerate + ADP (R08572, EC 2.7.1.165). Catalysed by glycerate 2-kinase: ttuD (RGE_00220).
* 2-Phospho-D-glycerate <=> Phosphoenolpyruvate. 2-Phospho-D-glycerate <=> Phosphoenolpyruvate + H2O (R00658, EC 4.2.1.11). Catalysed by enolase 1/2/3: eno (RGE_14990).
* 2-Phospho-D-glycerate <=> 3-Phospho-D-glycerate (R01518, EC 5.4.2.11). Catalysed by 2,3-bisphosphoglycerate-dependent phosphoglycerate mutase: gpmA (RGE_41950); 2,3-bisphosphoglycerate-dependent phosphoglycerate mutase: gpmB (RGE_44310), gpmB (RGE_46250).
* Ammonia <=> Carbamoyl phosphate. ATP + Ammonia + HCO3- <=> ADP + Carbamoyl phosphate + H2O (R00150, EC 2.7.2.2). Catalysed by carbamate kinase: arcC (RGE_08870).
* Ammonia <=> L-Glutamine. L-Glutamine + H2O <=> L-Glutamate + Ammonia (R00256, EC 6.3.5.5). Catalysed by carbamoyl-phosphate synthase large subunit: carB; carbamoyl-phosphate synthase small subunit: carA.
* L-Proline <=> (S)-1-Pyrroline-5-carboxylate. L-Proline + NAD+ <=> (S)-1-Pyrroline-5-carboxylate + NADH + H+ (R01248, EC 1.5.1.2). Catalysed by pyrroline-5-carboxylate reductase: proC (RGE_00970).
* L-Proline <=> (S)-1-Pyrroline-5-carboxylate. L-Proline + NADP+ <=> (S)-1-Pyrroline-5-carboxylate + NADPH + H+ (R01251, EC 1.5.1.2). Catalysed by pyrroline-5-carboxylate reductase: proC.
* L-Proline <=> (S)-1-Pyrroline-5-carboxylate. L-Proline + Quinone <=> (S)-1-Pyrroline-5-carboxylate + Hydroquinone (R01253, EC 1.5.5.2). Catalysed by RHH-type transcriptional regulator, proline utilization regulon repressor / proline dehydrogenase / delta 1-pyrroline-5-carboxylate dehydrogenase: putA (RGE_00830).
* ATP + Glycerol <=> ADP + sn-Glycerol 3-phosphate (R00847, EC 2.7.1.30). Catalysed by glycerol kinase: glpK (RGE_01930).
* Links Triacylglycerol and 1,2-Diacyl-sn-glycerol. Triacylglycerol + H2O <=> 1,2-Diacyl-sn-glycerol + Fatty acid (R02250, EC 3.1.1.3). Catalysed by triacylglycerol lipase: lipA (RGE_00190).
* CDP-diacylglycerol <=> Phosphatidylserine. CDP-diacylglycerol + L-Serine <=> CMP + Phosphatidylserine (R01800, EC 2.7.8.8). Catalysed by CDP-diacylglycerol---serine O-phosphatidyltransferase: pssA (RGE_21870), pssA (RGE_28040).
* Phosphatidylserine <=> Phosphatidylethanolamine. Phosphatidylserine <=> Phosphatidylethanolamine + CO2 (R02055, EC 4.1.1.65). Catalysed by phosphatidylserine decarboxylase: psd (RGE_40860).
* Phosphatidate <=> CDP-diacylglycerol. CTP + Phosphatidate <=> Diphosphate + CDP-diacylglycerol (R01799, EC 2.7.7.41). Catalysed by phosphatidate cytidylyltransferase: RGE_10190, cdsA (RGE_27340).
* Phosphatidate <=> 1-Acyl-sn-glycerol 3-phosphate. Phosphatidate + CoA <=> 1-Acyl-sn-glycerol 3-phosphate + Acyl-CoA (R02241, EC 2.3.1.51). Catalysed by 1-acyl-sn-glycerol-3-phosphate acyltransferase: RGE_41980, plsC (RGE_43640).
